acyl-[acyl-carrier protein] thioesterase pathway in an organism or community that the file does not name
Subsystem of bsubtilis (hollowjellyfish0405/GEM-Analysis-gapseq-AlphaGEM-Zebrafish), a genome-scale metabolic model of an organism or community that the file does not name. It holds 6 reactions and 1 gene.

1. Dodecanoyl-[acyl-carrier-protein] hydrolase (rxn06556_c0), EC 3.1.2.21
   H2O + Dodecanoyl-ACP -> H+ + ACP + ddca  (cytosol)
   Genes: sp_O32220_O32220

2. fatty-acyl-ACP hydrolase (rxn08433_c0), EC 3.1.2.14
   H2O + Decanoyl-ACP -> H+ + ACP + Decanoate  (cytosol)

3. fatty-acyl-ACP hydrolase (rxn08434_c0), EC 3.1.2.14
   H2O + Myristoyl-ACP -> H+ + ACP + Myristic acid  (cytosol)

4. fatty-acyl-ACP hydrolase (rxn08438_c0), EC 3.1.2.14
   H2O + Octanoyl-ACP -> H+ + ACP + octanoate  (cytosol)

5. fatty-acyl-ACP hydrolase (rxn09456_c0), EC 3.1.2.14
   H2O + Octadecanoyl-ACP -> H+ + ACP + ocdca  (cytosol)

6. RXN-9548 (rxn34724_c0), EC 3.1.2.14
   H2O + Stearoyl-[acyl-carrier protein] -> H+ + ACP + ocdca  (cytosol)